Squalene and cholesterol synthesis in Staphylococcus aureus M1193
Subsystem of AGORA2 Staphylococcus aureus M1193, a genome-scale metabolic model of Staphylococcus aureus M1193, version 2.01. It holds 5 reactions and 5 genes.

reaction | equation | compartment | EC | gene rule | PMID
Hydroxymethylglutaryl CoA synthase | CoA + H+ + Hydroxymethylglutaryl-CoA <=> Acetoacetyl-CoA + Acetyl-CoA + H2O | cytosol | 2.3.3.10 | I893_RS07380 | -
Mevalonate Kinase (ATP) Cytosol | ATP + (R)-mevalonate => (R)-5-phosphonatomevalonate(3-) + ADP + H+ | cytosol | - | I893_RS11000 | -
Phosphomevalonate Kinase, Cytosol | (R)-5-phosphonatomevalonate(3-) + ATP => (R)-5-Diphosphomevalonate + ADP | cytosol | - | I893_RS11010 | -
Diphosphomevalonate Decarboxylase, Cytosol | (R)-5-Diphosphomevalonate + ATP => ADP + CO2 + Isopentenyl diphosphate + phosphate | cytosol | - | I893_RS11005 | -
Isopentenyl-Diphosphate D-Isomerase | Isopentenyl diphosphate <=> Dimethylallyl diphosphate | cytosol | 5.3.3.2 | I893_RS06400 | -